MetaCyc:sucrose degradation II (sucrose synthase) in an organism or community that the file does not name
Subsystem of Model Exported from COBRA Toolbox (emilpaulitz/PCM), a genome-scale metabolic model of an organism or community that the file does not name. It holds 4 reactions and 6 genes.

reaction | equation | compartment | EC | gene rule | PMID
R02740: alpha-D-Glucose 6-phosphate ketol-isomerase | alpha-D-Glucose 6-phosphate <=> D-Fructose 6-phosphate | chloroplast | 5.3.1.9 | IHE45_18G014200 | -
R03920: ATP:D-fructose 6-phosphotransferase | Adenosine 5-triphosphate + H+, proton + beta-D-Fructose <=> Adenosine 5-diphosphate + D-Fructose 6-phosphate | chloroplast | 2.7.1.1, 2.7.1.4 | IHE45_06G055800 or IHE45_11G051100 | -
PGM_h: Phosphoglucomutase | beta-D-glucose 6-phosphate <=> Glucose 1-phosphate | chloroplast | 5.4.2.2 | IHE45_16G046000 or lcl_JAFBII010000005.1_prot_KAH7683467.1_2930 or lcl_JAFBII010000016.1_prot_KAH7659676.1_745 | -
R08639: alpha-D-glucose 1,6-phosphomutase | 2 H+, proton + Glucose 1-phosphate <=> D-Glucose 6-phosphate | chloroplast | 5.4.2.2 | IHE45_16G046000 or lcl_JAFBII010000016.1_prot_KAH7659676.1_745 | -

Genes: IHE45_18G014200, IHE45_16G046000, lcl_JAFBII010000016.1_prot_KAH7659676.1_745, lcl_JAFBII010000005.1_prot_KAH7683467.1_2930, IHE45_06G055800, IHE45_11G051100